One subsystem of 1382925.3 (emmamglass/reconstructor), a genome-scale metabolic model of Helicobacter pylori oki673: 60 reactions and 57 genes.
The model file names no subsystems; reactions are grouped by the subsystem or pathway that their identifiers have in BiGG, VMH, KEGG or MetaCyc, so a group may be only a fragment of its pathway.
Gene identifiers with a prefix, such as ncn:BZZ01_21415, appear to be sequence matches in KEGG and can belong to other species.

1. Deoxyadenosine 5'-Triphosphate:Dna Deoxynucleotidyltransferase (Dna-Directed), EC 2.7.7.7
   PPi -> dATP  (cytosol)
   Genes: ncn:BZZ01_21415 or sta:STHERM_c22350 or hpyg:HPOKI673_07345 or mhf:MHF_0078 or hpye:HPOKI154_06195 or rgn:RGna_12450 or hpyg:HPOKI673_07745 or hpyg:HPOKI673_02225 or rub:GBA63_16850 or hpye:HPOKI154_03640 or hpyg:HPOKI673_07290 or hpye:HPOKI154_06305 or hpye:HPOKI154_02725

2. Dadp Phosphotransferase, EC 2.7.4.6
   ATP + dADP <-> ADP + dATP  (cytosol)
   Genes: hpye:HPOKI154_01065

3. Deoxyguanosine 5'-Triphosphate:Dna Deoxynucleotidyltransferase (Dna-Directed), EC 2.7.7.7
   PPi -> dGTP  (cytosol)
   Genes: ncn:BZZ01_21415 or sta:STHERM_c22350 or hpyg:HPOKI673_07345 or mhf:MHF_0078 or hpye:HPOKI154_06195 or rgn:RGna_12450 or hpyg:HPOKI673_07745 or hpyg:HPOKI673_02225 or rub:GBA63_16850 or hpye:HPOKI154_03640 or hpyg:HPOKI673_07290 or hpye:HPOKI154_06305 or hpye:HPOKI154_02725

4. Dgdp Phosphotransferase, EC 2.7.4.6
   ATP + dGDP <-> ADP + dGTP  (cytosol)
   Genes: hpye:HPOKI154_01065

5. 2',3'-Cyclic GMP 3'-nucleotidohydrolase, EC 3.1.4.16
   2',3'-Cyclic GMP + H2O <-> H+ + Gp  (cytosol)
   Genes: hpyg:HPOKI673_06220 or hpyg:HPOKI673_00600

6. 3'-nucleotidase (GMP), EC 3.1.3.6
   H2O + Gp -> Phosphate + Guanosine  (cytosol)
   Genes: hpyg:HPOKI673_06220 or hpyg:HPOKI673_00600

7. 5'-AMP nucleotidase, EC 3.1.3.5
   H2O + GMP <-> Phosphate + Guanosine  (cytosol)
   Genes: hpye:HPOKI154_04725 or tnr:Thena_1171

8. 2',3'-Cyclic AMP 3'-nucleotidohydrolase, EC 3.1.4.16
   2',3'-Cyclic AMP + H2O <-> 3'-AMP + H+  (cytosol)
   Genes: hpyg:HPOKI673_06220 or hpyg:HPOKI673_00600

9. 3'-Adenosine monophosphate phosphohydrolase, EC 3.1.3.6
   H2O + 3'-AMP -> Adenosine + Phosphate  (cytosol)
   Genes: hpyg:HPOKI673_06220 or hpyg:HPOKI673_00600

10. Purine Nucleoside Phosphorylase, EC 2.4.2.1
   Phosphate + Adenosine <-> Adenine + Ribose 1-phosphate  (cytosol)
   Genes: grl:LPB144_01320 or hpu:HPCU_05995

11. ADENPRIBOSYLTRAN-RXN, EC 2.4.2.7, 2.4.2.8
   PRPP + Adenine -> PPi + AMP + H+  (cytosol)
   Genes: syf:Synpcc7942_2454 or hpye:HPOKI154_02935

12. Deoxyadenosine:orthophosphate ribosyltransferase, EC 2.4.2.1
   Adenine + deoxyribose-1-phosphate -> Phosphate + Deoxyadenosine  (cytosol)
   Genes: grl:LPB144_01320 or hpu:HPCU_05995

13. Inosine:Phosphate Alpha-D-Ribosyltransferase, EC 2.4.2.1, 2.4.2.15
   HYXN + Ribose 1-phosphate -> Phosphate + Inosine  (cytosol)
   Genes: grl:LPB144_01320 or hpu:HPCU_05995

14. 5'-AMP nucleotidase, EC 3.1.3.5, 3.1.3.99
   IMP + H2O <-> Inosine + Phosphate  (cytosol)
   Genes: hpye:HPOKI154_04725 or tnr:Thena_1171

15. Xanthosine:Orthophosphate Ribosyltransferase, EC 2.4.2.-, 2.4.2.1
   XAN + Ribose 1-phosphate -> Phosphate + Xanthosine  (cytosol)
   Genes: grl:LPB144_01320 or hpu:HPCU_05995

16. Purine Nucleoside Phosphorylase, EC 2.4.2.1, 2.4.2.15
   Guanine + Ribose 1-phosphate -> Phosphate + Guanosine  (cytosol)
   Genes: grl:LPB144_01320 or hpu:HPCU_05995

17. Atp:Damp Phosphotransferase, EC 2.7.4.11, 2.7.4.3
   dAMP + ATP + H+ <-> dADP + ADP  (cytosol)
   Genes: hpyg:HPOKI673_03140

18. 2'-Deoxyadenosine 5'-diphosphate:oxidized-thioredoxin, EC 1.17.4.1
   ADP + trdrd <-> H2O + dADP + trdox  (cytosol)
   Genes: hpyg:HPOKI673_03440 or hpyg:HPOKI673_05405

19. 2'-Deoxyguanosine 5'-diphosphate:oxidized-thioredoxin, EC 1.17.4.1
   GDP + trdrd <-> dGDP + H2O + trdox  (cytosol)
   Genes: hpyg:HPOKI673_03440 or hpyg:HPOKI673_05405

20. Dgmp Phosphotransferase, EC 2.7.4.12, 2.7.4.8
   dGMP + ATP + H+ <-> ADP + dGDP  (cytosol)
   Genes: hpp:HPP12_0318

21. Adenylokinase, EC 2.7.4.3
   ATP + AMP + H+ <-> 2 ADP  (cytosol)
   Genes: hpyg:HPOKI673_03140

22. Gtp Diphosphokinase, EC 2.7.6.5
   GTP + ATP <-> Guanosine 5'-triphosphate,3'-diphosphate + AMP + 2 H+  (cytosol)
   Genes: hpye:HPOKI154_03945

23. Guanosine-5'-Triphosphate,3'-Diphosphate Pyrophosphatase, EC 3.6.1.11, 3.6.1.40
   H2O + Guanosine 5'-triphosphate,3'-diphosphate -> Phosphate + H+ + Guanosine 3',5'-bis(diphosphate)  (cytosol)
   Genes: hpye:HPOKI154_01515

24. Guanosine-3',5'-bis(diphosphate) 3'-pyrophosphohydrolase, EC 3.1.7.2
   Guanosine 3',5'-bis(diphosphate) + H2O -> GDP + PPi  (cytosol)
   Genes: hpye:HPOKI154_03945

25. Sulfate Adenylyltransferase, EC 2.7.7.4
   APS + PPi -> Sulfate + ATP  (cytosol)
   Genes: fla:SY85_11130 or bra:BRADO1063 or pmob:HG718_01310 or ahu:A6A40_03165 or brk:CWS35_01960 or ccoi:YSU_00810

26. Adenylylsulfate Kinase, EC 2.7.1.25
   ATP + APS <-> 3-phosphoadenylylsulfate + ADP + H+  (cytosol)
   Genes: bra:BRADO1063 or pmob:HG718_01310 or ahu:A6A40_03165 or brk:CWS35_01960

27. AMP polynucleotidylexotransferase, EC 2.7.7.19, 2.7.7.48, 2.7.7.6
   PPi -> ATP  (cytosol)
   Genes: hpyg:HPOKI673_06520 or hpyg:HPOKI673_05980 or heo:C694_03985

28. Gtp:Rna Guanylyltransferase (Dna-Directed), EC 2.7.7.48, 2.7.7.6
   PPi -> GTP  (cytosol)
   Genes: hpyg:HPOKI673_06520 or hpyg:HPOKI673_05980 or heo:C694_03985

29. ATP:IDP phosphotransferase, EC 2.7.4.6
   IDP + ATP <-> ITP + ADP  (cytosol)
   Genes: hpye:HPOKI154_01065

30. ATP:ADP phosphatransferase
   ->
   Genes: hpye:HPOKI154_01065 Closed in the default model.

31. Gdp Phosphotransferase, EC 2.7.4.6
   ATP + GDP <-> ADP + GTP  (cytosol)
   Genes: hpye:HPOKI154_01065

32. Atp:Didp Phosphotransferase, EC 2.7.4.6
   dIDP + ATP <-> dITP + ADP  (cytosol)
   Genes: hpye:HPOKI154_01065

33. 6-N-(1,2-Dicarboxyethyl)Amp Amp-Lyase, EC 4.3.2.2
   SAICAR <-> AICAR + Fumarate  (cytosol)
   Genes: hpyg:HPOKI673_05525

34. 6-N-(1,2-dicarboxyethyl)AMP AMP-lyase, EC 4.3.2.2
   Adenylosuccinate <-> AMP + Fumarate  (cytosol)
   Genes: hpyg:HPOKI673_05525

35. APS:ATP adenylyltransferase, EC 2.7.7.53
   ATP + APS -> AppppA + Sulfate + H+  (cytosol)
   Genes: trl:A3L10_05800 or hpye:HPOKI154_03760

36. ADP:ATP adenylyltransferase, EC 2.7.7.53
   ATP + ADP -> Phosphate + H+ + AppppA  (cytosol)
   Genes: trl:A3L10_05800 or hpye:HPOKI154_03760

37. 3.6.4.9-RXN, EC 3.6.1.15, 3.6.1.3, 3.6.1.5
   H2O + ATP -> ADP + Phosphate + H+  (cytosol)
   Genes: hpye:HPOKI154_07530 or abt:ABED_0456 or mmet:MCMEM_1767 or hpyg:HPOKI673_01975

38. Adp-Ribose Pyrophosphatase, EC 3.6.1.-, 3.6.1.13, 3.6.1.21
   ADPribose + H2O -> ribose-5-phosphate + AMP + 2 H+  (cytosol)
   Genes: ndo:DDD_3093

39. 5'-Nucleotidase, EC 3.1.3.5
   H2O + AMP -> Phosphate + Adenosine  (cytosol)
   Genes: hpye:HPOKI154_04725 or tnr:Thena_1171

40. 2'-Deoxyguanosine 5'-monophosphate phosphohydrolase, EC 3.1.3.5
   H2O + dGMP -> Deoxyguanosine + Phosphate  (cytosol)
   Genes: hpye:HPOKI154_04725 or tnr:Thena_1171 or hsd:SD1D_2073

41. 2'-Deoxyadenosine 5'-monophosphate phosphohydrolase, EC 3.1.3.5
   H2O + dAMP -> Deoxyadenosine + Phosphate  (cytosol)
   Genes: hpye:HPOKI154_04725 or tnr:Thena_1171 or hsd:SD1D_2073

42. Diphosphate 5-Phospho-Alpha-D-Ribosyltransferase, EC 2.4.2.22, 2.4.2.7, 2.4.2.8
   PRPP + Guanine -> PPi + H+ + GMP  (cytosol)
   Genes: syf:Synpcc7942_2454 or hpye:HPOKI154_02935 or hpye:HPOKI154_03730

43. Guanylate Kinase, EC 2.7.4.8
   ATP + H+ + GMP <-> ADP + GDP  (cytosol)
   Genes: hpp:HPP12_0318

44. Inosine-5'-Phosphate:Nadp+ Oxidoreductase (Aminating), EC 1.6.6.8, 1.7.1.7
   NADPH + 2 H+ + GMP -> NADP + NH3 + IMP  (cytosol)
   Genes: hpye:HPOKI154_04365

45. ADENYLOSUCCINATE-SYNTHASE-RXN, EC 6.3.4.4
   GTP + L-Aspartate + IMP -> Phosphate + GDP + 2 H+ + Adenylosuccinate  (cytosol)
   Genes: hpyg:HPOKI673_01390

46. IMP dehydrogenase, EC 1.1.1.205
   H2O + NAD + IMP <-> NADH + H+ + XMP  (cytosol)
   Genes: hpyg:HPOKI673_04225

47. Gmp Synthetase, EC 6.3.4.1, 6.3.5.2
   XMP + ATP + NH3 -> GMP + PPi + AMP + 3 H+  (cytosol)
   Genes: hpyg:HPOKI673_05170

48. GMP synthase, EC 6.3.5.2
   H2O + ATP + L-Glutamine + XMP -> PPi + AMP + L-Glutamate + 3 H+ + GMP  (cytosol)
   Genes: hpyg:HPOKI673_05170

49. Xanthosine 5'-Phosphate Phosphohydrolase, EC 3.1.3.5
   H2O + XMP -> Xanthosine + Phosphate  (cytosol)
   Genes: hpye:HPOKI154_04725 or tnr:Thena_1171

50. 1-(5'-Phosphoribosyl)-5-Amino-4-Imidazolecarboxamide:Pyrophosphate Phosphoribosyltransferase, EC 2.4.2.7
   5-Amino-4-imidazolecarboxyamide + PRPP -> AICAR + PPi + H+  (cytosol)
   Genes: syf:Synpcc7942_2454 or hpye:HPOKI154_02935

51. Deoxyguanosine:orthophosphate ribosyltransferase, EC 2.4.2.1, 2.4.2.4
   deoxyribose-1-phosphate + Guanine -> Phosphate + Deoxyguanosine  (cytosol)
   Genes: grl:LPB144_01320 or hpu:HPCU_05995

52. Deoxyinosine:orthophosphate ribosyltransferase, EC 2.4.2.1, 2.4.2.4
   HYXN + deoxyribose-1-phosphate -> Deoxyinosine + Phosphate  (cytosol)
   Genes: grl:LPB144_01320 or hpu:HPCU_05995

53. Adenylate Cyclase, Nucleus, EC 4.6.1.1
   ATP -> cAMP + PPi + H+  (cytosol)
   Genes: lep:Lepto7376_4199 or oni:Osc7112_4342

54. Adenosine 3',5'-Phosphate 5'-Nucleotidohydrolase, Nucleus, EC 3.1.4.17, 3.1.4.53
   H2O + cAMP -> AMP + H+  (cytosol)
   Genes: nga:Ngar_c25140

55. Guanylate Cyclase, Nucleus, EC 4.6.1.1, 4.6.1.2
   GTP -> cGMP + PPi + H+  (cytosol)
   Genes: lep:Lepto7376_4199 or oni:Osc7112_4342

56. Allantoinase, EC 3.5.2.5
   (S)-(+)-allantoin + H2O -> Allantoate + H+  (cytosol)
   Genes: elq:Ga0102493_11601

57. Xmp:Pyrophosphate Phosphoribosyltransferase, EC 2.4.2.22, 2.4.2.8
   PRPP + XAN -> PPi + H+ + XMP  (cytosol)
   Genes: hpye:HPOKI154_03730

58. Polyribonucleotide:Phosphate Guanylyltransferase, EC 2.7.7.8
   Phosphate -> GDP  (cytosol)
   Genes: hpyg:HPOKI673_06095

59. Polyribonucleotide:Phosphate Adenylyltransferase, EC 2.7.7.8
   Phosphate -> ADP  (cytosol)
   Genes: hpyg:HPOKI673_06095

60. Phosphoribosylglycinamide Synthetase, EC 6.3.4.13
   5-Phosphoribosylamine + ATP + Glycine -> GAR + ADP + Phosphate + H+  (cytosol)
   Genes: hpyg:HPOKI673_06115

Genes: ncn:BZZ01_21415, sta:STHERM_c22350, hpyg:HPOKI673_07345, mhf:MHF_0078, hpye:HPOKI154_06195, rgn:RGna_12450, hpyg:HPOKI673_07745, hpyg:HPOKI673_02225, rub:GBA63_16850, hpye:HPOKI154_03640, hpyg:HPOKI673_07290, hpye:HPOKI154_06305, hpye:HPOKI154_02725, hpyg:HPOKI673_06220, hpyg:HPOKI673_00600, hpyg:HPOKI673_03140, hpye:HPOKI154_03945, fla:SY85_11130, bra:BRADO1063, pmob:HG718_01310, ahu:A6A40_03165, brk:CWS35_01960, ccoi:YSU_00810, hpyg:HPOKI673_03440, hpyg:HPOKI673_05405, hpyg:HPOKI673_05170, hpyg:HPOKI673_06520, hpyg:HPOKI673_05980, heo:C694_03985, hpye:HPOKI154_01065, hpyg:HPOKI673_05525, trl:A3L10_05800, hpye:HPOKI154_03760, hpye:HPOKI154_07530, abt:ABED_0456, mmet:MCMEM_1767, hpyg:HPOKI673_01975, ndo:DDD_3093, hpp:HPP12_0318, hpye:HPOKI154_04725, tnr:Thena_1171, hsd:SD1D_2073, hpyg:HPOKI673_01390, syf:Synpcc7942_2454, hpye:HPOKI154_02935, hpye:HPOKI154_03730, grl:LPB144_01320, hpu:HPCU_05995, lep:Lepto7376_4199, oni:Osc7112_4342, hpye:HPOKI154_01515, elq:Ga0102493_11601, hpyg:HPOKI673_04225, nga:Ngar_c25140, hpyg:HPOKI673_06095, hpye:HPOKI154_04365, hpyg:HPOKI673_06115

Subsystem: Purine metabolism